Fatty Acid Degradation in an organism or community that the file does not name
Subsystem of SRR9206504.asm1 (Gibbons-Lab/2021_microbiome_course_data), a genome-scale metabolic model of an organism or community that the file does not name. It holds 6 reactions and 8 genes.
The model file names no subsystems; reactions are grouped by the subsystem or pathway that their identifiers have in BiGG, VMH, KEGG or MetaCyc, so a group may be only a fragment of its pathway.

reaction | equation | compartment | EC | gene rule | PMID
ACOAD1: Acyl-CoA dehydrogenase (butanoyl-CoA) | Crotonoyl-CoA + H+ + NADH => Butanoyl-CoA + NAD+ | cytosol | 1.3.1.44, 1.3.1.9, 1.3.99.2 | k141_44_50 | -
ACOAD2: Acyl-CoA dehydrogenase (hexanoyl-CoA) | H+ + Trans-Hex-2-enoyl-CoA + NADH <=> Hexanoyl-CoA (n-C6:0CoA) + NAD+ | cytosol | 1.3.1.44 | k141_44_50 | -
ACOAD3: Acyl-CoA dehydrogenase (octanoyl-CoA) | NAD+ + Octanoyl-CoA (n-C8:0CoA) <=> H+ + NADH + Trans-Oct-2-enoyl-CoA | cytosol | 1.3.99.3 | k141_44_50 | -
FACOAL140: Fatty acid  CoA ligase  tetradecanoate | ATP + CoA + Tetradecanoate (n-C14:0) => AMP + Diphosphate + Tetradecanoyl-CoA (n-C14:0CoA) | cytosol | - | k141_11_369 or k141_11_446 or k141_28_6 or k141_61_171 or k141_82_177 or k141_86_352 | -
ACOAD6: Acyl-CoA dehydrogenase (tetradecanoyl-CoA) | NAD+ + Tetradecanoyl-CoA (n-C14:0CoA) <=> H+ + NADH + Trans-Tetradec-2-enoyl-CoA | cytosol | 1.3.99.3 | k141_44_50 | -
HBCH | (S)-3-Hydroxybutanoyl-CoA + 4 H+ => Crotonyl-CoA + H2O | cytosol | - | k141_84_39 | -